A KEGG organism pathway
Organism: Alloacidobacterium dinghuense (Prokaryotes > Bacteria > Acidobacteriota > Alloacidobacterium)
Genes are placed on KEGG's reference pathway by orthology. The organism may not use every step.

Reactions:
- Nitric oxide => Nitrous oxide. 2 Nitric oxide + 2 Ferrocytochrome c + 2 H+ <=> Nitrous oxide + 2 Ferricytochrome c + H2O (R00294, EC 1.7.2.5). Catalysed by nitric oxide reductase subunit B: H7849_15315.
- Nitrite => Ammonia. Ammonia + 2 H2O + 6 Oxidized ferredoxin <=> Nitrite + 6 Reduced ferredoxin + 6 H+ (R00790, EC 1.7.7.1). Catalysed by ferredoxin-nitrite reductase: H7849_24185.

Name of this pathway: Nitrogen cycle - Alloacidobacterium dinghuense
KEGG pathway adin01310
Class: Pathway map
